Model Exported from COBRA Toolbox (hongzhonglu/yeast_GEM_multi_omics_analysis): Histidine metabolism
Organism: Saccharomyces cerevisiae S288C
10 reactions and 7 genes.

1. ATP phosphoribosyltransferase (r_0225)
   ATP + PRPP => 5-phosphoribosyl-ATP + diphosphate  (cytoplasm)
   Genes: HIS1 [YER055C]

2. phosphoribosyl-ATP pyrophosphatase (r_0910)
   5-phosphoribosyl-ATP + H2O => 1-(5-phosphoribosyl)-5'-AMP + diphosphate + H+  (cytoplasm)
   Genes: HIS4 [YCL030C]

3. phosphoribosyl-AMP cyclohydrolase (r_0909)
   1-(5-phosphoribosyl)-5'-AMP + H2O => 1-(5-phospho-D-ribosyl)-5-[(5-phospho-D-ribosylamino)methylideneamino]imidazole-4-carboxamide  (cytoplasm)
   Genes: HIS4 [YCL030C]

4. 1-(5-phosphoribosyl)-5-[(5-phosphoribosylamino)methylideneamino)imidazole-4-carboxamide isomerase (r_0007)
   1-(5-phospho-D-ribosyl)-5-[(5-phospho-D-ribosylamino)methylideneamino]imidazole-4-carboxamide => 5-[(5-phospho-1-deoxy-D-ribulos-1-ylamino)methylideneamino]-1-(5-phospho-D-ribosyl)imidazole-4-carboxamide  (cytoplasm)
   Genes: HIS6 [YIL020C]

5. Imidazole-glycerol-3-phosphate synthase (r_0563)
   5-[(5-phospho-1-deoxy-D-ribulos-1-ylamino)methylideneamino]-1-(5-phospho-D-ribosyl)imidazole-4-carboxamide + L-glutamine => AICAR + D-erythro-1-(imidazol-4-yl)glycerol 3-phosphate + H+ + L-glutamate  (cytoplasm)
   Genes: HIS7 [YBR248C]

6. imidazoleglycerol-phosphate dehydratase (r_0564)
   D-erythro-1-(imidazol-4-yl)glycerol 3-phosphate => 3-(imidazol-4-yl)-2-oxopropyl dihydrogen phosphate + H2O  (cytoplasm)
   Genes: HIS3 [YOR202W]

7. histidinol-phosphate transaminase (r_0538)
   3-(imidazol-4-yl)-2-oxopropyl dihydrogen phosphate + L-glutamate => 2-oxoglutarate + L-histidinol phosphate  (cytoplasm)
   Genes: HIS5 [YIL116W]

8. histidinol-phosphatase (r_0537)
   H2O + L-histidinol phosphate => L-histidinol + phosphate  (cytoplasm)
   Genes: HIS2 [YFR025C]

9. histidinol dehydrogenase (r_0536)
   H2O + L-histidinol + 2 NAD => 3 H+ + L-histidine + 2 NADH  (cytoplasm)
   Genes: HIS4 [YCL030C]

10. raffinose invertase (r_4042)
   H2O + raffinose => D-fructose + melibiose  (cytoplasm)
   Note: model.S(612,2007) curated (PR #222)